One subsystem of AGORA2 Salmonella enterica subsp enterica serovar Heidelberg str CFSAN00325, a genome-scale metabolic model of Salmonella enterica subsp enterica serovar Heidelberg str CFSAN00325, version 2.01: 5 reactions and 6 genes.

reaction | equation | compartment | EC | gene rule | PMID
Carnityl-CoA dehydratse | L-Carnitinyl-CoA <=> crotonobetainyl-CoA + Water | cytosol | 4.2.1.149 | CFSAN00325_RS37355 | -
2,3-dihydroxybenzoate adenylate synthase | 2,3-Dihydroxybenzoate + ATP + proton => (2,3-Dihydroxybenzoyl)adenylate + Diphosphate | cytosol | 2.7.7.58 | CFSAN00325_RS44385 | -
NADPH protein-disulfide oxidoreductase | Nicotinamide adenine dinucleotide phosphate + Protein dithiol <=> proton + Nicotinamide adenine dinucleotide phosphate - reduced + Protein disulfide | cytosol | - | CFSAN00325_RS40620 | -
Tricarballylate oxidase | Ubiquinone-8 + Tricarballylate => cis-Aconitate + Ubiquinol-8 | cytosol | - | CFSAN00325_RS43910 and CFSAN00325_RS43905 | -
Peptide-methionine thioredoxin-disulfide S-oxidoreductase | Water + Peptide-L-methionine + Oxidized thioredoxin <=> Peptide-L-methionine (R)-S-oxide + Reduced thioredoxin | cytosol | - | CFSAN00325_RS37795 | -

Subsystem: Others